Organism: Saccharomyces cerevisiae
Category: Metabolite Pathway / Metabolic

Summary
The biosynthesis of cardiolipin (CL) begins in the endoplasmic reticulum. Glycerone phosphate interacts with an NADPH resulting in the release of NADP and glycerol 3-phosphate. Glycerol 3-phosphate reacts with glycerol-3-phosphate O-acyltransferase resulting in the release of 1-acyl-sn-glycerol 3-phosphate (lysophosphatidic acid or LysoPA). The resulting compound reacts with an acyl-CoA via lysophosphatidate acyltransferase, resulting in the release of a phosphatidic acid (PA or 1,2-diacyl-sn-glycerol 3-phosphate). Phosphatidic acid is transported to the mitochondrial outer membrane. Once in, it gets transported into the mitochondrial inner membrane. The phosphatidic acid reacts with cytidine triphosphate through a phosphatidate cytidyltransferase resulting in the release of a CDP-diacylglycerol (CDP-DG). The resulting compound reacts with a glycerol 3-phosphate through a CDP-diacylglycerol-glycerol-3-phosphate 3-phosphatidyltransferase resulting in the release of cytidine monophosphate and phosphatidylglycerophosphate (PGP). PGP reacts with phosphatidylglycerophosphatase GEP4 resulting in the release of phosphatidylglycerol (PG). PG reacts with a CDP-DG through a cardiolipin synthase resulting in the release of CL and cytidine monophosphate. Cardiolipin remodelling begins with the removal of an acyl chain to form 1-monolysocardiolipin (1-MLCL) via the lipase Cld1p. This is followed by the enzyme Taz1p transferring an acyl chain from a phospholipid (e.g. phosphatidylcholine) to reform cardiolipin.

Proteins
Glycerol-3-phosphate O-acyltransferase 2 (GPT2, P36148); Glycerol-3-phosphate O-acyltransferase 1 (SCT1, P32784); acyl-CoA:lyso-phospholipid acyltransferase (ALE1, Q08548); Probable 1-acyl-sn-glycerol-3-phosphate acyltransferase (SLC1, P33333); Lipase 4 (TGL4, P36165); Lysophosphatidic acid:oleoyl-CoA acyltransferase 1 (LOA1, Q06508); Lipase 5 (TGL5, Q12043); CDP-diacylglycerol--glycerol-3-phosphate 3-phosphatidyltransferase (PGS1, P25578); Phosphatidate cytidylyltransferase, mitochondrial (TAM41, P53230); Phosphatidylglycerophosphatase GEP4, mitochondrial (GEP4, P38812); Protein UPS1, mitochondrial (UPS1, Q05776); Mitochondrial distribution and morphology protein 34 (MDM34, P53083); Phosphatidate cytidylyltransferase (CDS1, P38221); Mitochondrial distribution and morphology protein 35 (MDM35, O60200); Maintenance of mitochondrial morphology protein 1 (MMM1, P41800); Mitochondrial distribution and morphology protein 10 (MDM10, P18409); Mitochondrial distribution and morphology protein 12 (MDM12, Q92328); Cardiolipin synthase (CMP-forming) (CRD1, Q07560); lipase Cldp1 (CENPK1137D_3078, N1P9W4); transacylase Taz1p (CENPK1137D_1833, N1NWI7)

Metabolites
(2E)-Hexadecenoyl-CoA; 1-MLCL(0:0/16:0/16:0/16:0); 1-palmitoylglycerol 3-phosphate; 2-MLCL(16:0/16:0/16:0/0:0); CDP-DG(14:0/16:0); CDP-DG(20:1(13Z)/22:0); CL(14:0/16:0/20:1(13Z)/22:0); Coenzyme A; Cytidine monophosphate; Cytidine triphosphate; Glycerol 3-phosphate; Glycerone phosphate; Hydrogen Ion; NADP; NADPH; PA(14:0/16:0); PG(14:0/16:0); PGP(14:0/16:0); Palmityl-CoA; Phosphate; Pyrophosphate; Water

Reactions and transport
1. Hydrogen Ion + Glycerone phosphate + NADPH => NADP + Glycerol 3-phosphate
2. (2E)-Hexadecenoyl-CoA + Glycerol 3-phosphate => Coenzyme A + 1-palmitoylglycerol 3-phosphate; catalyst: Glycerol-3-phosphate O-acyltransferase (GPT2, SCT1)
3. Palmityl-CoA + 1-palmitoylglycerol 3-phosphate => Coenzyme A + PA(14:0/16:0); catalyst: oleoyl-CoA: lysophosphatidate acyltransferase (LOA1, ALE1, TGL4, SLC1, TGL5)
4. Transport: PA(14:0/16:0) [Mitochondrial Outer Membrane] => PA(14:0/16:0) [Inner Membrane]; transporter: Ups1/Mdm35p heterodimer (UPS1, MDM35)
5. Transport: PA(14:0/16:0) [Endoplasmic Reticulum] => PA(14:0/16:0) [Mitochondrial Outer Membrane]; transporter: ERMES COMPLEX (MMM1, MDM12, MDM10, MDM34)
6. Cytidine triphosphate + Hydrogen Ion + PA(14:0/16:0) => CDP-DG(14:0/16:0) + Pyrophosphate; catalyst: Phosphatidate cytidylyltransferase (CDS1, TAM41); EC 2.7.7.41
7. CDP-DG(14:0/16:0) + Glycerol 3-phosphate => PGP(14:0/16:0) + Cytidine monophosphate + Hydrogen Ion; catalyst: CDP-diacylglycerol--glycerol-3-phosphate 3-phosphatidyltransferase (PGS1); EC 2.7.8.5
8. PGP(14:0/16:0) + Water => PG(14:0/16:0) + Phosphate; catalyst: Phosphatidylglycerophosphatase GEP4, mitochondrial (GEP4); EC 3.1.3.27
9. PG(14:0/16:0) + CDP-DG(20:1(13Z)/22:0) => Cytidine monophosphate + Hydrogen Ion + CL(14:0/16:0/20:1(13Z)/22:0); catalyst: Cardiolipin synthase (CMP-forming) (CRD1); EC 2.7.8.41
10. CL(14:0/16:0/20:1(13Z)/22:0) => CL(14:0/16:0/20:1(13Z)/22:0) (the change is not specified)
11. CL(14:0/16:0/20:1(13Z)/22:0) => 1-MLCL(0:0/16:0/16:0/16:0); catalyst: lipase Cldp1 (CENPK1137D_3078)
12. 1-MLCL(0:0/16:0/16:0/16:0) => 2-MLCL(16:0/16:0/16:0/0:0)
13. 2-MLCL(16:0/16:0/16:0/0:0) => 2-MLCL(16:0/16:0/16:0/0:0) (the change is not specified)
14. 2-MLCL(16:0/16:0/16:0/0:0) => CL(14:0/16:0/20:1(13Z)/22:0); catalyst: transacylase Taz1p (CENPK1137D_1833)

References
PMID 8196651, PMID 7961476, PMID 15210723, PMID 7476212, PMID 8789261, PMID 9169874, PMID 11544256, PMID 8196765, PMID 24374639, PMID 7608137, PMID 1332308, PMID 8972579, PMID 8203164

Pathway: Cardiolipin Biosynthesis CL(14:0/16:0/20:1(13Z)/22:0) (SMP0008197, PW009055)